Urea cycle in Cutibacterium acnes HL020PA1
Subsystem of AGORA2 Cutibacterium acnes HL020PA1, a genome-scale metabolic model of Cutibacterium acnes HL020PA1, version 2.01. It holds 9 reactions and 10 genes.

reaction | equation | compartment | EC | gene rule | PMID
N-acetylglutamate synthase | Acetyl-CoA + L-glutamate => N-acetyl-L-glutamate(2-) + Coenzyme A + proton | cytosol | 2.3.1.1 | 765065.3.1358_19_1.peg or 765065.3.1358_19_1.peg | -
Acetylornithine deacetylase, reversible | N(2)-acetyl-L-ornithine + Water <=> Acetate + Ornithine | cytosol | 3.5.1.14, 3.5.1.16 | 765065.3.1360_8.peg | -
Glycine Amidinotransferase, Cytosolic | L-arginine + Glycine <=> guanidinoacetic acid + Ornithine | cytosol | 2.1.4.1 | HMPREF9563_RS10595 or WP_002516734.1 | -
ornithine carbamoyltransferase | Carbamoyl phosphate + Ornithine <=> L-citrulline + proton + hydrogenphosphate | cytosol | 2.1.3.3 | 765065.3.2150_21.peg | -
Ornithine Decarboxylase | proton + Ornithine => Carbon dioxide + Putrescine | cytosol | 4.1.1.17 | HMPREF9563_RS04405 or WP_002516817.1 | -
Spermidine Synthase | S-Adenosylmethioninamine + Putrescine => 5-Methylthioadenosine + proton + Spermidine | cytosol | 2.5.1.16 | WP_002519472.1 | -
N-acetyl-g-glutamyl-phosphate reductase | 2-acetamido-5-oxopentanoate + Nicotinamide adenine dinucleotide phosphate + hydrogenphosphate <=> N-acetyl-L-gamma-glutamyl phosphate(3-) + proton + Nicotinamide adenine dinucleotide phosphate - reduced | cytosol | 1.2.1.38 | 765065.3.1359.peg | -
Arginase | L-arginine + Water => Ornithine + Urea | cytosol | 3.5.3.1 | WP_002516248.1 | -
L-Glutamate 5-Semialdehyde Dehydratase (Spontaneous) | L-Glutamate 5-semialdehyde => 1-Pyrroline-5-carboxylate + Water + proton | cytosol | - | - | -